One subsystem of Gut microbiome atlas model msp_0374, a genome-scale metabolic model of Gemmiger formicilis (metagenomic species pangenome msp_0374): 15 reactions.
The model file names no subsystems; reactions are grouped by the subsystem or pathway that their identifiers have in BiGG, VMH, KEGG or MetaCyc, so a group may be only a fragment of its pathway.

reaction | equation | compartment | EC | gene rule | PMID
L-2-Aminoadipate:2-oxoglutarate aminotransferase | 2-Oxoglutarate + L-2-Aminoadipate <-> L-Glutamate + 2-Oxoadipate | cytosol | 2.6.1.39 | - | -
Acetyl-L,L-diaminopimelate aminotransferase | 2-Oxoglutarate + N-acetyl-LL-2,6-diaminopimelate <-> L-Glutamate + L-2-Acetamido-6-oxopimelate | cytosol | 2.6.1.- | - | -
N-Succinyl-L-2,6-diaminoheptanedioate:2-ocoglytarate | 2-Oxoglutarate + N-Succinyl-L-2,6-diaminopimelate <-> L-Glutamate + N-Succinyl-L-2-amino-6-oxopimelate | cytosol | 2.6.1.17 | - | -
Acetyl-CoA:L-2,3,4,5-tetrahydrodipicolinate N2-acetyltransferase | H2O + Acetyl-CoA + tetrahydrodipicolinate <-> CoA + L-2-Acetamido-6-oxopimelate | cytosol | 2.3.1.89 | - | -
N6-Acetyl-LL-2,6-diaminoheptanedioate amidohydrolase | H2O + N-acetyl-LL-2,6-diaminopimelate -> Acetate + LL-2,6-Diaminopimelate | cytosol | 3.5.1.47 | - | -
N-Succinyl-LL-2,6-diaminoheptanedioate amidohydrolase | H2O + N-Succinyl-L-2,6-diaminopimelate <-> Succinate + LL-2,6-Diaminopimelate | cytosol | 3.5.1.18 | - | -
LL-2,6-Diaminoheptanedioate 2-epimerase | LL-2,6-Diaminopimelate <-> meso-2,6-Diaminopimelate | cytosol | 5.1.1.7 | - | -
meso-2,6-Diaminoheptanedioate carboxy-lyase | H+ + meso-2,6-Diaminopimelate -> CO2 + L-Lysine | cytosol | 4.1.1.20 | - | -
N6-(L-1,3-Dicarboxypropyl)-L-lysine:NAD+ oxidoreductase | NADH + 2-Oxoglutarate + L-Lysine + H+ -> H2O + NAD + Saccharopine | cytosol | 1.5.1.7 | - | -
meso-2,6-diaminoheptanedioate:NADP+ oxidoreductase (deaminating) | H2O + NADP + meso-2,6-Diaminopimelate <-> NADPH + NH3 + H+ + L-2-Amino-6-oxopimelate | cytosol | 1.4.1.16 | - | -
UDP-N-acetylmuramoyl-L-alanyl-D-glutamate:meso-2,6- | ATP + meso-2,6-Diaminopimelate + UDP-N-acetylmuramoyl-L-alanyl-D-glutamate -> ADP + Phosphate + H+ + UDP-N-acetylmuramoyl-L-alanyl-D-gamma-glutamyl-meso-2-6-diaminopimelate | cytosol | 6.3.2.13 | - | -
UDP-N-acetylmuramoyl-L-alanyl-D-glutamyl-meso-2,6- | ATP + Ala-Ala + UDP-N-acetylmuramoyl-L-alanyl-D-gamma-glutamyl-meso-2-6-diaminopimelate -> ADP + Phosphate + H+ + UDP-N-acetylmuramoyl-L-alanyl-D-glutamyl-6-carboxy-L-lysyl-D-alanyl- D-alanine | cytosol | 6.3.2.10, 6.3.2.15 | - | -
LL-2,6-diaminoheptanedioate:2-oxoglutarate aminotransferase | 2-Oxoglutarate + LL-2,6-Diaminopimelate -> H2O + L-Glutamate + H+ + tetrahydrodipicolinate | cytosol | 2.6.1.83 | - | -
2,3,4,5-Tetrahydrodipicolinate:NAD+ oxidoreductase | NAD + tetrahydrodipicolinate <-> NADH + H+ + Dihydrodipicolinate | cytosol | 1.3.1.26 | - | -
2,3,4,5-Tetrahydrodipicolinate:NADP+ oxidoreductase | NADP + tetrahydrodipicolinate <-> NADPH + H+ + Dihydrodipicolinate | cytosol | 1.3.1.26 | - | -

Subsystem: Lysine biosynthesis